Transport in an organism or community that the file does not name (part 2 of 3)
Subsystem of S10_minglc_871_04-11-2021 (andreas-wagner-uzh/community-assembly-2022), a genome-scale metabolic model of an organism or community that the file does not name. It holds 775 reactions.
The model file names no subsystems; reactions are grouped by the subsystem or pathway that their identifiers have in BiGG, VMH, KEGG or MetaCyc, so a group may be only a fragment of its pathway.

269. ijo1366_T_ECOLI_1744_FECRMtonex
   H+ [periplasm] + fecrm [extracellular space] -> H+ [cytosol] + fecrm [periplasm]

270. ijo1366_T_ECOLI_1556_FECRMabcpp
   H2O [cytosol] + ATP [cytosol] + fecrm [periplasm] -> ADP [cytosol] + Phosphate [cytosol] + H+ [cytosol] + fecrm [cytosol]

271. ijo1366_T_ECOLI_1505_ARBTNtpp
   H+ [periplasm] + Aerobactin minus Fe3 [cytosol] -> H+ [cytosol] + arbtn [periplasm]

272. ijo1366_T_ECOLI_1506_ARBTNtex
   H+ [periplasm] + arbtn [periplasm] -> H+ [cytosol] + arbtn [extracellular space]

273. ijo1366_T_ECOLI_1769_G3PEtex
   g3pe [extracellular space] <-> Glycerophosphoethanolamine [periplasm]

274. ijo1366_T_ECOLI_1560_G3PEabcpp
   H2O [cytosol] + ATP [cytosol] + Glycerophosphoethanolamine [periplasm] -> ADP [cytosol] + Phosphate [cytosol] + H+ [cytosol] + g3pe [cytosol]

275. ijo1366_T_ECOLI_2012_PPTtex
   ppt [extracellular space] <-> ppt [periplasm]

276. ijo1366_T_ECOLI_2073_XYLUtex
   xylu-L [extracellular space] <-> xylu-L [periplasm]

277. ijo1366_T_ECOLI_1895_XYLUt2pp
   H+ [periplasm] + xylu-L [periplasm] -> H+ [cytosol] + xylu-L [cytosol]

278. ijo1366_T_ECOLI_1754_FRUtex
   fru [extracellular space] <-> fru [periplasm]

279. ijo1366_T_ECOLI_1755_FRUptspp
   Phosphoenolpyruvate [cytosol] + fru [periplasm] -> Pyruvate [cytosol] + f1p [cytosol]

280. ijo1366_T_ECOLI_1756_FRUpts2pp
   Phosphoenolpyruvate [cytosol] + fru [periplasm] -> Pyruvate [cytosol] + D-fructose-6-phosphate [cytosol]

281. ijo1366_T_ECOLI_1721_FEENTERtpp
   H+ [periplasm] + Enterochelin [cytosol] -> H+ [cytosol] + enter [periplasm]

282. ijo1366_T_ECOLI_1722_FEENTERtex
   H+ [periplasm] + enter [periplasm] -> H+ [cytosol] + enter [extracellular space]

283. ijo1366_T_ECOLI_1621_PGP160abcpp
   H2O [cytosol] + ATP [cytosol] + Phosphatidylglycerophosphate (dihexadecanoyl, n-C16:0) [cytosol] -> ADP [cytosol] + Phosphate [cytosol] + H+ [cytosol] + pgp160 [periplasm]

284. ijo1366_T_ECOLI_1897_H2tex
   h2 [extracellular space] <-> h2 [periplasm]

285. ijo1366_T_ECOLI_1898_H2tpp
   h2 [periplasm] <-> H2 [cytosol]

286. ijo1366_ECOLI_1421_HYD3pp_nottransport
   2 H+ [cytosol] + H2 [cytosol] + 2dmmq8 [cytosol] -> 2-Demethylmenaquinol 8 [cytosol] + 2 H+ [periplasm]

287. ijo1366_ECOLI_1424_TMAOR2pp_nottransport
   2-Demethylmenaquinol 8 [cytosol] + H+ [periplasm] + tmao [periplasm] -> H2O [periplasm] + tma [periplasm] + 2dmmq8 [cytosol]

288. ijo1366_ECOLI_1422_NADH18pp_nottransport
   NADH [cytosol] + 4 H+ [cytosol] + 2dmmq8 [cytosol] -> 2-Demethylmenaquinol 8 [cytosol] + NAD [cytosol] + 3 H+ [periplasm]

289. ijo1366_ECOLI_1423_DMSOR2pp_nottransport
   2-Demethylmenaquinol 8 [cytosol] + DMSO [periplasm] -> H2O [periplasm] + Methyl sulfide [periplasm] + 2dmmq8 [cytosol]

290. ijo1366_T_ECOLI_1986_NO3tex
   no3 [extracellular space] <-> Nitrate [periplasm]

291. ijo1366_T_ECOLI_2041_THYMtex
   thym [extracellular space] <-> thym [periplasm]

292. ijo1366_ECOLI_1580_LIPAabcpp_nottransport
   H2O [cytosol] + ATP [cytosol] + lipa [cytosol] -> ADP [cytosol] + Phosphate [cytosol] + H+ [cytosol] + lipa [periplasm]

293. ECOLI_1932_LIPAtex_nottransport
   lipa [periplasm] -> lipa [extracellular space]

294. Lipid A transport via ABC system (periplasm to extracellular)
   H2O [cytosol] + ATP [cytosol] + lipa [periplasm] -> ADP [cytosol] + Phosphate [cytosol] + H+ [cytosol] + lipa [extracellular space]

295. ijo1366_T_ECOLI_1728_F6Ptex
   f6p [extracellular space] <-> f6p [periplasm]

296. ijo1366_T_ECOLI_1729_F6Pt6_2pp
   2 Phosphate [cytosol] + f6p [periplasm] -> 2 Phosphate [periplasm] + D-fructose-6-phosphate [cytosol]

297. ijo1366_T_ECOLI_1609_PE180abcpp
   H2O [cytosol] + ATP [cytosol] + Phosphatidylethanolamine (dioctadecanoyl, n-C18:0) [cytosol] -> ADP [cytosol] + Phosphate [cytosol] + H+ [cytosol] + pe180 [periplasm]

298. ijo1366_ECOLI_1474_ATPS4rpp_nottransport
   ADP [cytosol] + Phosphate [cytosol] + 4 H+ [periplasm] <-> H2O [cytosol] + ATP [cytosol] + 3 H+ [cytosol]

299. ijo1366_T_ECOLI_1914_ILEtex
   ile-L [extracellular space] <-> ile-L [periplasm]

300. ijo1366_T_ECOLI_1844_ILEt2rpp
   H+ [periplasm] + ile-L [periplasm] <-> H+ [cytosol] + L-Isoleucine [cytosol]

301. ijo1366_T_ECOLI_1574_ILEabcpp
   H2O [cytosol] + ATP [cytosol] + ile-L [periplasm] -> ADP [cytosol] + Phosphate [cytosol] + H+ [cytosol] + L-Isoleucine [cytosol]

302. ijo1366_T_ECOLI_1954_MG2tex
   mg2 [extracellular space] <-> mg2 [periplasm]

303. ijo1366_T_ECOLI_1362_MG2t3_2pp
   2 H+ [cytosol] + mg2 [periplasm] <-> 2 H+ [periplasm] + Mg [cytosol]

304. ijo1366_T_ECOLI_1955_MG2tpp
   mg2 [periplasm] -> Mg [cytosol]

305. ijo1366_T_ECOLI_1591_MG2uabcpp
   H2O [cytosol] + ATP [cytosol] + mg2 [periplasm] -> ADP [cytosol] + Phosphate [cytosol] + H+ [cytosol] + Mg [cytosol]

306. ijo1366_T_ECOLI_1654_CGLYtex
   cgly [extracellular space] <-> cgly [periplasm]

307. ijo1366_T_ECOLI_1527_CGLYabcpp
   H2O [cytosol] + ATP [cytosol] + cgly [periplasm] -> ADP [cytosol] + Phosphate [cytosol] + H+ [cytosol] + cgly [cytosol]

308. ijo1366_T_ECOLI_1916_INDOLEtex
   indole [extracellular space] <-> indole [periplasm]

309. ijo1366_T_ECOLI_1845_INDOLEt2rpp
   H+ [periplasm] + indole [periplasm] <-> H+ [cytosol] + indole [cytosol]

310. ijo1366_T_ECOLI_1837_INDOLEt2pp
   H+ [cytosol] + indole [cytosol] -> H+ [periplasm] + indole [periplasm]

311. ijo1366_T_ECOLI_1469_ADNtex
   adn [extracellular space] <-> adn [periplasm]

312. ijo1366_T_ECOLI_1471_ADNt2rpp
   H+ [periplasm] + adn [periplasm] <-> H+ [cytosol] + adn [cytosol]

313. ijo1366_T_ECOLI_1470_ADNt2pp
   H+ [periplasm] + adn [periplasm] -> H+ [cytosol] + adn [cytosol]

314. ijo1366_T_ECOLI_1384_12DGR160tipp
   12dgr160 [periplasm] -> 1,2-Diacyl-sn-glycerol (dihexadecanoyl, n-C16:0) [cytosol]

315. ijo1366_T_ECOLI_1991_O2tpp
   O2 [periplasm] <-> O2 [cytosol]

316. ijo1366_T_ECOLI_1966_N2Otex
   n2o [extracellular space] <-> n2o [periplasm]

317. ijo1366_T_ECOLI_1967_N2Otpp
   n2o [periplasm] <-> n2o [cytosol]

318. ijo1366_T_ECOLI_1934_LYXtex
   lyx-L [extracellular space] <-> lyx-L [periplasm]

319. ijo1366_T_ECOLI_1857_LYXt2pp
   H+ [periplasm] + lyx-L [periplasm] -> H+ [cytosol] + lyx-L [cytosol]

320. ijo1366_T_ECOLI_1435_HCINNMtex
   3hcinnm [extracellular space] <-> 3hcinnm [periplasm]

321. ijo1366_T_ECOLI_1436_HCINNMt2rpp
   3hcinnm [periplasm] + H+ [periplasm] <-> 3-hydroxycinnamic acid [cytosol] + H+ [cytosol]

322. ijo1366_T_ECOLI_1466_ACSERtex
   acser [extracellular space] <-> acser [periplasm]

323. ijo1366_T_ECOLI_1443_4HOXPACDtex
   4hoxpacd [extracellular space] <-> 4hoxpacd [periplasm]

324. ijo1366_T_ECOLI_1429_2AGPA141tipp
   2tdec7eg3p [periplasm] -> 2-tetradec-7-enoyl-sn-glycerol 3-phosphate [cytosol]

325. ijo1366_T_ECOLI_1417_2AGPG181tipp
   2agpg181 [periplasm] -> 2-Acyl-sn-glycero-3-phosphoglycerol (n-C18:1) [cytosol]

326. ijo1366_T_ECOLI_1660_CMPtex
   cmp [extracellular space] <-> cmp [periplasm]

327. ijo1366_T_ECOLI_2026_SO2tex
   so2 [extracellular space] <-> so2 [periplasm]

328. ijo1366_T_ECOLI_2027_SO2tpp
   so2 [periplasm] <-> so2 [cytosol]

329. ijo1366_T_ECOLI_2040_THRPtex
   thrp [extracellular space] <-> thrp [periplasm]

330. ijo1366_T_ECOLI_1759_FRUURtex
   fruur [extracellular space] <-> fruur [periplasm]

331. ijo1366_T_ECOLI_1760_FRUURt2rpp
   H+ [periplasm] + fruur [periplasm] <-> H+ [cytosol] + fruur [cytosol]

332. ijo1366_T_ECOLI_2053_TYRPtex
   tyrp [extracellular space] <-> tyrp [periplasm]

333. ijo1366_T_ECOLI_1599_PA141abcpp
   H2O [cytosol] + ATP [cytosol] + 1,2-ditetradec-7-enoyl-sn-glycerol 3-phosphate [cytosol] -> ADP [cytosol] + Phosphate [cytosol] + H+ [cytosol] + pa141 [periplasm]

334. ijo1366_T_ECOLI_2035_TARTRtex
   tartr-L [extracellular space] <-> tartr-L [periplasm]

335. ijo1366_T_ECOLI_1577_K2L4Aabcpp
   H2O [cytosol] + ATP [cytosol] + kdo2lipid4 [cytosol] -> ADP [cytosol] + Phosphate [cytosol] + H+ [cytosol] + kdo2lipid4 [periplasm]

336. T_ECOLI_1922_K2L4Atex
   kdo2lipid4 [periplasm] -> kdo2-lipid iva [extracellular space]

337. KDO(2)-lipid IV A transport via ABC system (periplasm to extracellular)
   H2O [cytosol] + ATP [cytosol] + kdo2lipid4 [periplasm] -> ADP [cytosol] + Phosphate [cytosol] + H+ [cytosol] + kdo2-lipid iva [extracellular space]

338. ijo1366_T_ECOLI_1705_DINStex
   din [extracellular space] <-> din [periplasm]

339. ijo1366_T_ECOLI_1706_DINSt2pp
   H+ [periplasm] + din [periplasm] -> H+ [cytosol] + Deoxyinosine [cytosol]

340. ijo1366_T_ECOLI_1427_2AGPA181tipp
   2odec11eg3p [periplasm] -> 2-octadec-11-enoyl-sn-glycerol 3-phosphate [cytosol]

341. ijo1366_T_ECOLI_1964_MSO3tex
   mso3 [extracellular space] <-> mso3 [periplasm]

342. ijo1366_T_ECOLI_1593_MSO3abcpp
   H2O [cytosol] + ATP [cytosol] + mso3 [periplasm] -> ADP [cytosol] + Phosphate [cytosol] + H+ [cytosol] + mso3 [cytosol]

343. ijo1366_T_ECOLI_1430_2AGPA140tipp
   2tdecg3p [periplasm] -> 2-tetradecanoyl-sn-glycerol 3-phosphate [cytosol]

344. ijo1366_T_ECOLI_1925_3PEPTtex
   LalaDgluMdap [extracellular space] <-> LalaDgluMdap [periplasm]

345. ijo1366_ECOLI_1926_3PEPTabcpp_nottransport
   H2O [cytosol] + ATP [cytosol] + LalaDgluMdap [periplasm] -> ADP [cytosol] + Phosphate [cytosol] + H+ [cytosol] + L-alanine-D-glutamate-meso-2,6-diaminoheptanedioate [cytosol]

346. ijo1366_T_ECOLI_1781_GALCTNtex
   galctn-D [extracellular space] <-> galctn-D [periplasm]

347. ijo1366_T_ECOLI_1782_GALCTNt2pp
   H+ [periplasm] + galctn-D [periplasm] -> H+ [cytosol] + galctn-D [cytosol]

348. ijo1366_T_ECOLI_1700_DGSNtex
   dgsn [extracellular space] <-> Deoxyguanosine [periplasm]

349. ijo1366_T_ECOLI_1701_DGSNt2pp
   H+ [periplasm] + Deoxyguanosine [periplasm] -> H+ [cytosol] + Deoxyguanosine [cytosol]

350. ijo1366_T_ECOLI_1906_HDCEAtexi
   hdcea [extracellular space] -> hdcea [periplasm]

351. ijo1366_ECOLI_1532_FACOAL161t2pp_nottransport
   ATP [cytosol] + CoA [cytosol] + H+ [periplasm] + hdcea [periplasm] -> PPi [cytosol] + AMP [cytosol] + H+ [cytosol] + Hexadecenoyl-CoA (n-C16:1CoA) [cytosol]

352. ijo1366_T_ECOLI_1418_2AGPA120tipp
   2ddecg3p [periplasm] -> 2-dodecanoyl-sn-glycerol 3-phosphate [cytosol]

353. ijo1366_T_ECOLI_1838_Htex
   h [extracellular space] <-> H+ [periplasm]

354. ijo1366_T_ECOLI_1416_2AGPG180tipp
   2agpg180 [periplasm] -> 2-Acyl-sn-glycero-3-phosphoglycerol (n-C18:0) [cytosol]

355. ijo1366_T_ECOLI_1901_H2Otpp
   H2O [periplasm] <-> H2O [cytosol]

356. T_ECOLI_1374_MPTG
   2 uaagmda [cytosol] -> 2 H+ [cytosol] + 2 C03543 [cytosol] + murein5p5p [periplasm]

357. ECOLI_1965_MPTG2_nottransport
   uaagmda [cytosol] + murein5p5p [periplasm] -> H+ [cytosol] + C03543 [cytosol] + murein5p5p5p [periplasm]

358. Murein polymerizing transglycosylase 2 (three linked units)
   uaagmda [cytosol] + murein5p5p [periplasm] -> H+ [cytosol] + udcpdp [cytosol] + murein5p5p5p [periplasm]

359. ijo1366_T_ECOLI_1802_GLCRtex
   glcr [extracellular space] <-> glcr [periplasm]

360. ijo1366_T_ECOLI_1803_GLCRt2rpp
   H+ [periplasm] + glcr [periplasm] <-> H+ [cytosol] + glcr [cytosol]

361. ijo1366_T_ECOLI_1472_ADOCBLtonex
   H+ [periplasm] + adocbl [extracellular space] -> H+ [cytosol] + adocbl [periplasm]

362. ijo1366_T_ECOLI_1473_ADOCBLabcpp
   H2O [cytosol] + ATP [cytosol] + adocbl [periplasm] -> ADP [cytosol] + Phosphate [cytosol] + H+ [cytosol] + adocbl [cytosol]

363. ijo1366_T_ECOLI_1385_12DGR161tipp
   12dgr161 [periplasm] -> 1,2-Diacyl-sn-glycerol (dihexadec-9-enoyl, n-C16:1) [cytosol]

364. ECOLI_1719_ECA4COLIPAtex_nottransport
   eca4colipa [periplasm] -> eca4colipa [extracellular space]

365. ijo1366_T_ECOLI_1610_PE181abcpp
   H2O [cytosol] + ATP [cytosol] + Phosphatidylethanolamine (dioctadec-11-enoyl, n-C18:1) [cytosol] -> ADP [cytosol] + Phosphate [cytosol] + H+ [cytosol] + pe181 [periplasm]

366. ijo1366_T_ECOLI_2017_PTRCtex
   ptrc [extracellular space] <-> ptrc [periplasm]

367. ijo1366_T_ECOLI_1629_PTRCabcpp
   H2O [cytosol] + ATP [cytosol] + ptrc [periplasm] -> ADP [cytosol] + Phosphate [cytosol] + H+ [cytosol] + Putrescine [cytosol]

368. ijo1366_T_ECOLI_1873_PTRCt2pp
   H+ [periplasm] + ptrc [periplasm] -> H+ [cytosol] + Putrescine [cytosol]

369. ijo1366_T_ECOLI_1428_2AGPA180tipp
   2odecg3p [periplasm] -> 2-octadecanoyl-sn-glycerol 3-phosphate [cytosol]

370. ijo1366_T_ECOLI_1618_PGP120abcpp
   H2O [cytosol] + ATP [cytosol] + Phosphatidylglycerophosphate (didodecanoyl, n-C12:0) [cytosol] -> ADP [cytosol] + Phosphate [cytosol] + H+ [cytosol] + pgp120 [periplasm]

371. ijo1366_T_ECOLI_1439_3UMPtex
   3ump [extracellular space] <-> 3ump [periplasm]

372. ijo1366_T_ECOLI_1820_GLYCtpp
   glyc [cytosol] <-> glyc [periplasm]

373. ijo1366_T_ECOLI_1821_GLYCtex
   glyc [extracellular space] <-> glyc [periplasm]

374. ijo1366_T_ECOLI_1900_H2Otex
   h2o [extracellular space] <-> H2O [periplasm]

375. ijo1366_T_ECOLI_1382_12DGR140tipp
   12dgr140 [periplasm] -> 1,2-Diacyl-sn-glycerol (ditetradecanoyl, n-C14:0) [cytosol]

376. ijo1366_T_ECOLI_1745_FEENTERtonex
   H+ [periplasm] + feenter [extracellular space] -> H+ [cytosol] + feenter [periplasm]

377. ijo1366_T_ECOLI_1557_FEENTERabcpp
   H2O [cytosol] + ATP [cytosol] + feenter [periplasm] -> ADP [cytosol] + Phosphate [cytosol] + H+ [cytosol] + feenter [cytosol]

378. T_ECOLI_1742_FECRMUtpp
   H+ [periplasm] + fecrm-un [cytosol] -> H+ [cytosol] + fecrm-un [periplasm]

379. T_ECOLI_1743_FECRMUtex
   H+ [periplasm] + fecrm-un [periplasm] -> H+ [cytosol] + fecrm-un [extracellular space]

380. Ferrichrome (minus Fe) secretion (to extracellular)
   H+ [periplasm] + fecrm-un [periplasm] -> H+ [cytosol] + fecrm-un [extracellular space]

381. ijo1366_T_ECOLI_2066_URItex
   uri [extracellular space] <-> uri [periplasm]

382. ijo1366_T_ECOLI_1889_URIt2pp
   H+ [periplasm] + uri [periplasm] -> H+ [cytosol] + uri [cytosol]

383. ijo1366_T_ECOLI_1890_URIt2rpp
   H+ [periplasm] + uri [periplasm] <-> H+ [cytosol] + uri [cytosol]

384. ijo1366_T_ECOLI_1407_2AGPE160tipp
   2agpe160 [periplasm] -> 2-Acyl-sn-glycero-3-phosphoethanolamine (n-C16:0) [cytosol]

385. ijo1366_T_ECOLI_1675_CSNtex
   csn [extracellular space] <-> csn [periplasm]

386. ijo1366_T_ECOLI_1676_CSNt2pp
   H+ [periplasm] + csn [periplasm] -> H+ [cytosol] + csn [cytosol]

387. ijo1366_T_ECOLI_1778_GAL1Ptex
   gal1p [extracellular space] <-> gal1p [periplasm]

388. ijo1366_T_ECOLI_1937_MALTtexi
   malt [extracellular space] -> Maltose [periplasm]

389. ijo1366_T_ECOLI_1582_MALTabcpp
   H2O [cytosol] + ATP [cytosol] + Maltose [periplasm] -> ADP [cytosol] + Phosphate [cytosol] + H+ [cytosol] + Maltose [cytosol]

390. ijo1366_T_ECOLI_1691_DADNtex
   dad-2 [extracellular space] <-> dad-2 [periplasm]

391. ijo1366_T_ECOLI_1692_DADNt2pp
   H+ [periplasm] + dad-2 [periplasm] -> H+ [cytosol] + dad-2 [cytosol]

392. ijo1366_T_ECOLI_2025_SKMtex
   skm [extracellular space] <-> skm [periplasm]

393. ijo1366_T_ECOLI_1878_SKMt2pp
   H+ [periplasm] + skm [periplasm] -> H+ [cytosol] + skm [cytosol]

394. ijo1366_T_ECOLI_1608_PE161abcpp
   H2O [cytosol] + ATP [cytosol] + Phosphatidylethanolamine (dihexadec-9enoyl, n-C16:1) [cytosol] -> ADP [cytosol] + Phosphate [cytosol] + H+ [cytosol] + pe161 [periplasm]

395. ijo1366_T_ECOLI_1702_DHAtex
   dha [extracellular space] <-> dha [periplasm]

396. ijo1366_T_ECOLI_1703_DHAtpp
   dha [periplasm] <-> dha [cytosol]

397. ijo1366_T_ECOLI_1913_IDONtex
   idon-L [extracellular space] <-> idon-L [periplasm]

398. ijo1366_T_ECOLI_1843_IDONt2rpp
   H+ [periplasm] + idon-L [periplasm] <-> H+ [cytosol] + idon-L [cytosol]

399. ijo1366_T_ECOLI_1704_DIMPtex
   dimp [extracellular space] <-> dimp [periplasm]

400. ijo1366_T_ECOLI_1950_METDtex
   met-D [extracellular space] <-> met-D [periplasm]

401. ijo1366_T_ECOLI_1587_METDabcpp
   H2O [cytosol] + ATP [cytosol] + met-D [periplasm] -> ADP [cytosol] + Phosphate [cytosol] + H+ [cytosol] + met-D [cytosol]

402. ijo1366_ECOLI_2060_ULA4Ntppi_nottransport
   Undecaprenyl phosphate-4-amino-4-deoxy-L-arabinose [cytosol] -> uLa4n [periplasm]

403. ijo1366_T_ECOLI_2044_TMAOtex
   tmao [extracellular space] <-> tmao [periplasm]

404. ijo1366_T_ECOLI_1977_NH4tpp
   nh4 [periplasm] <-> NH3 [cytosol]

405. ijo1366_T_ECOLI_1511_ASCBtex
   ascb-L [extracellular space] <-> ascb-L [periplasm]

406. ijo1366_T_ECOLI_1512_ASCBptspp
   ascb-L [periplasm] + Phosphoenolpyruvate [cytosol] -> Pyruvate [cytosol] + L-ascorbate-6-phosphate [cytosol]

407. ijo1366_T_ECOLI_1415_2AGPG161tipp
   2agpg161 [periplasm] -> 2-Acyl-sn-glycero-3-phosphoglycerol (n-C16:1) [cytosol]

408. ijo1366_T_ECOLI_2029_SO4tex
   so4 [extracellular space] <-> so4 [periplasm]

409. ijo1366_T_ECOLI_1631_SULabcpp
   H2O [cytosol] + ATP [cytosol] + so4 [periplasm] -> ADP [cytosol] + Phosphate [cytosol] + Sulfate [cytosol] + H+ [cytosol]

410. Sulfate transport in via proton symport (periplasm to cytoplasm)
   so4 [periplasm] + H+ [periplasm] -> Sulfate [cytosol] + H+ [cytosol]

411. ijo1366_T_ECOLI_2056_UDPACGALtex
   udpacgal [extracellular space] <-> udpacgal [periplasm]

412. ijo1366_T_ECOLI_1994_OCDCEAtexi
   ocdcea [extracellular space] -> ocdcea [periplasm]

413. ijo1366_ECOLI_1535_FACOAL181t2pp_nottransport
   ATP [cytosol] + CoA [cytosol] + H+ [periplasm] + ocdcea [periplasm] -> PPi [cytosol] + AMP [cytosol] + H+ [cytosol] + Octadecenoyl-CoA (n-C18:1CoA) [cytosol]

414. ijo1366_T_ECOLI_1794_GDPtex
   gdp [extracellular space] <-> gdp [periplasm]

415. ijo1366_ECOLI_1540_COLIPAabcpp_nottransport
   H2O [cytosol] + ATP [cytosol] + Core oligosaccharide lipid A [cytosol] -> ADP [cytosol] + Phosphate [cytosol] + H+ [cytosol] + colipa [periplasm]

416. ECOLI_1666_COLIPAtex_nottransport
   colipa [periplasm] -> colipa [extracellular space]

417. Core oligosaccharide lipid A transport via ABC system (periplasm to extracellular)
   H2O [cytosol] + ATP [cytosol] + colipa [periplasm] -> ADP [cytosol] + Phosphate [cytosol] + H+ [cytosol] + colipa [extracellular space]

418. ijo1366_T_ECOLI_1933_LYStex
   lys-L [extracellular space] <-> lys-L [periplasm]

419. ijo1366_T_ECOLI_1856_LYSt2pp
   lys-L [periplasm] + H+ [periplasm] -> L-Lysine [cytosol] + H+ [cytosol]

420. ijo1366_T_ECOLI_1855_LYSt3pp
   L-Lysine [cytosol] + H+ [periplasm] -> lys-L [periplasm] + H+ [cytosol]

421. ijo1366_T_ECOLI_1394_CADVtpp
   lys-L [periplasm] + H+ [periplasm] + 15dap [cytosol] -> L-Lysine [cytosol] + H+ [cytosol] + 15dap [periplasm]

422. ijo1366_T_ECOLI_1395_DAPtex
   15dap [extracellular space] <-> 15dap [periplasm]

423. ijo1366_T_ECOLI_1581_LYSabcpp
   H2O [cytosol] + ATP [cytosol] + lys-L [periplasm] -> ADP [cytosol] + Phosphate [cytosol] + L-Lysine [cytosol] + H+ [cytosol]

424. ijo1366_T_ECOLI_1397_23CCMPtex
   23ccmp [extracellular space] <-> 23ccmp [periplasm]

425. ijo1366_T_ECOLI_1708_DMSOtex
   dmso [extracellular space] <-> DMSO [periplasm]

426. ijo1366_T_ECOLI_1513_ASNtex
   asn-L [extracellular space] <-> asn-L [periplasm]

427. ijo1366_T_ECOLI_1514_ASNabcpp
   H2O [cytosol] + ATP [cytosol] + asn-L [periplasm] -> ADP [cytosol] + Phosphate [cytosol] + H+ [cytosol] + L-Asparagine [cytosol]

428. ijo1366_T_ECOLI_1515_ASNt2rpp
   H+ [periplasm] + asn-L [periplasm] <-> H+ [cytosol] + L-Asparagine [cytosol]

429. ijo1366_T_ECOLI_1833_GTPtex
   gtp [extracellular space] <-> gtp [periplasm]

430. ijo1366_T_ECOLI_1710_DOPAtex
   dopa [extracellular space] <-> dopa [periplasm]

431. ijo1366_T_ECOLI_1796_GLCtex
   glc-D [extracellular space] <-> glc-D [periplasm]

432. ijo1366_T_ECOLI_1797_GLCt2pp
   glc-D [periplasm] + H+ [periplasm] -> D-Glucose [cytosol] + H+ [cytosol]

433. ijo1366_T_ECOLI_1799_GLCptspp
   glc-D [periplasm] + Phosphoenolpyruvate [cytosol] -> Pyruvate [cytosol] + D-glucose-6-phosphate [cytosol]

434. ijo1366_T_ECOLI_1565_GLCabcpp
   H2O [cytosol] + ATP [cytosol] + glc-D [periplasm] -> ADP [cytosol] + Phosphate [cytosol] + D-Glucose [cytosol] + H+ [cytosol]

435. ijo1366_T_ECOLI_1396_23CAMPtex
   23camp [extracellular space] <-> 23camp [periplasm]

436. ijo1366_T_ECOLI_1822_GLYC2Ptex
   glyc2p [extracellular space] <-> glyc2p [periplasm]

437. Sn-Glycerol 2-phosphate transport via ABC system (periplasm)
   H2O [cytosol] + ATP [cytosol] + glyc2p [periplasm] -> ADP [cytosol] + Phosphate [cytosol] + H+ [cytosol] + Glycerol 2-phosphate; C02979 [cytosol]

438. ijo1366_T_ECOLI_1434_3GMPtex
   3gmp [extracellular space] <-> 3gmp [periplasm]

439. ijo1366_T_ECOLI_1664_COBALT2tex
   cobalt2 [extracellular space] <-> cobalt2 [periplasm]

440. ijo1366_T_ECOLI_1665_COBALT2tpp
   cobalt2 [periplasm] -> Co2+ [cytosol]

441. ijo1366_T_ECOLI_1539_COBALT2abcpp
   H2O [cytosol] + ATP [cytosol] + Co2+ [cytosol] -> ADP [cytosol] + Phosphate [cytosol] + H+ [cytosol] + cobalt2 [periplasm]

442. ijo1366_T_ECOLI_1663_COBALT2t3pp
   H+ [periplasm] + Co2+ [cytosol] -> H+ [cytosol] + cobalt2 [periplasm]

443. ijo1366_T_ECOLI_1381_12DGR120tipp
   12dgr120 [periplasm] -> 1,2-Diacyl-sn-glycerol (didodecanoyl, n-C12:0) [cytosol]

444. ijo1366_T_ECOLI_1807_GLNtex
   gln-L [extracellular space] <-> gln-L [periplasm]

445. ijo1366_T_ECOLI_1566_GLNabcpp
   H2O [cytosol] + ATP [cytosol] + gln-L [periplasm] -> ADP [cytosol] + Phosphate [cytosol] + L-Glutamine [cytosol] + H+ [cytosol]

446. ijo1366_T_ECOLI_1402_26DAHtex
   26dap-M [extracellular space] <-> 26dap-M [periplasm]

447. ijo1366_T_ECOLI_1403_DAPabcpp
   H2O [cytosol] + ATP [cytosol] + 26dap-M [periplasm] -> ADP [cytosol] + Phosphate [cytosol] + H+ [cytosol] + 26dap-M [cytosol]

448. ijo1366_T_ECOLI_1619_PGP140abcpp
   H2O [cytosol] + ATP [cytosol] + Phosphatidylglycerophosphate (ditetradecanoyl, n-C14:0) [cytosol] -> ADP [cytosol] + Phosphate [cytosol] + H+ [cytosol] + pgp140 [periplasm]

449. ijo1366_ECOLI_2062_ECAtpp_nottransport
   Undecaprenyl-diphospho N-acetylglucosamine-N-acetylmannosaminuronate-N-acetamido-4,6-dideoxy-D-galactose [cytosol] -> unagamuf [periplasm]

450. ijo1366_T_ECOLI_2000_PEAMNtex
   peamn [extracellular space] <-> peamn [periplasm]

451. ijo1366_T_ECOLI_2019_R5Ptex
   r5p [extracellular space] <-> r5p [periplasm]

452. ijo1366_T_ECOLI_1921_Ktex
   k [extracellular space] <-> k [periplasm]

453. ijo1366_T_ECOLI_1849_Kt2pp
   H+ [periplasm] + k [periplasm] -> H+ [cytosol] + K+ [cytosol]

454. ijo1366_T_ECOLI_1576_Kabcpp
   H2O [cytosol] + ATP [cytosol] + k [periplasm] -> ADP [cytosol] + Phosphate [cytosol] + H+ [cytosol] + K+ [cytosol]

455. ijo1366_T_ECOLI_2061_UMPtex
   ump [extracellular space] <-> ump [periplasm]

456. ijo1366_T_ECOLI_1915_IMPtex
   imp [extracellular space] <-> imp [periplasm]

457. ijo1366_T_ECOLI_1962_MOBDtex
   mobd [extracellular space] <-> mobd [periplasm]

458. ijo1366_T_ECOLI_1592_MOBDabcpp
   H2O [cytosol] + ATP [cytosol] + mobd [periplasm] -> ADP [cytosol] + Phosphate [cytosol] + H+ [cytosol] + Molybdate [cytosol]

459. ijo1366_T_ECOLI_1412_2AGPG140tipp
   2agpg140 [periplasm] -> 2-Acyl-sn-glycero-3-phosphoglycerol (n-C14:0) [cytosol]

460. ijo1366_T_ECOLI_1951_METtex
   met-L [extracellular space] <-> met-L [periplasm]

461. ijo1366_T_ECOLI_1588_METabcpp
   H2O [cytosol] + ATP [cytosol] + met-L [periplasm] -> ADP [cytosol] + Phosphate [cytosol] + L-Methionine [cytosol] + H+ [cytosol]

462. ijo1366_T_ECOLI_2063_URAtex
   ura [extracellular space] <-> ura [periplasm]

463. ijo1366_T_ECOLI_1888_URAt2rpp
   H+ [periplasm] + ura [periplasm] <-> H+ [cytosol] + ura [cytosol]

464. ijo1366_T_ECOLI_1887_URAt2pp
   H+ [periplasm] + ura [periplasm] -> H+ [cytosol] + ura [cytosol]

465. ijo1366_T_ECOLI_1917_INSTtex
   inost [extracellular space] <-> inost [periplasm]

466. T_ECOLI_1659_CLtex
   Chloride [extracellular space] <-> C00115 [periplasm]

467. T_ECOLI_1358_CLt3_2pp
   H+ [cytosol] + 2 C00115 [periplasm] -> H+ [periplasm] + 2 C00115 [cytosol]

468. ijo1366_T_ECOLI_1432_3AMPtex
   3amp [extracellular space] <-> 3amp [periplasm]

469. ijo1366_T_ECOLI_1902_H2O2tex
   h2o2 [extracellular space] <-> h2o2 [periplasm]

470. ijo1366_T_ECOLI_1388_12PPDRtex
   12ppd-R [extracellular space] <-> 12ppd-R [periplasm]

471. ijo1366_T_ECOLI_1389_12PPDRtpp
   12ppd-R [periplasm] <-> 12ppd-R [cytosol]

472. ijo1366_T_ECOLI_1613_PG141abcpp
   H2O [cytosol] + ATP [cytosol] + Phosphatidylglycerol (ditetradec-7-enoyl, n-C14:1) [cytosol] -> ADP [cytosol] + Phosphate [cytosol] + H+ [cytosol] + pg141 [periplasm]

473. ijo1366_T_ECOLI_1770_G3PGtex
   g3pg [extracellular space] <-> g3pg [periplasm]

474. ijo1366_T_ECOLI_1561_G3PGabcpp
   H2O [cytosol] + ATP [cytosol] + g3pg [periplasm] -> ADP [cytosol] + Phosphate [cytosol] + H+ [cytosol] + Glycerophosphoglycerol [cytosol]

475. T_ECOLI_1049_DM_HMFURN
   4-hydroxy-5-methyl-3(2H)-furanone [cytosol] -> 4-hydroxy-5-methyl-3(2H)-furanone [extracellular space]

476. ijo1366_T_ECOLI_1602_PA180abcpp
   H2O [cytosol] + ATP [cytosol] + 1,2-dioctadecanoyl-sn-glycerol 3-phosphate [cytosol] -> ADP [cytosol] + Phosphate [cytosol] + H+ [cytosol] + pa180 [periplasm]

477. ijo1366_T_ECOLI_1974_NACtex
   nac [extracellular space] <-> nac [periplasm]

478. ijo1366_T_ECOLI_1975_NACtpp
   nac [periplasm] -> Niacin [cytosol]

479. ijo1366_T_ECOLI_2030_SPMDtex
   spmd [extracellular space] <-> spmd [periplasm]

480. ijo1366_T_ECOLI_1632_SPMDabcpp
   H2O [cytosol] + ATP [cytosol] + spmd [periplasm] -> ADP [cytosol] + Phosphate [cytosol] + H+ [cytosol] + Spermidine [cytosol]

481. Spermidine transport out via proton antiport (periplasm)
   H+ [periplasm] + Spermidine [cytosol] -> H+ [cytosol] + spmd [periplasm]

482. ijo1366_T_ECOLI_2051_TYMtex
   tym [extracellular space] <-> tym [periplasm]

483. ijo1366_T_ECOLI_1667_CPGNUtpp
   H+ [periplasm] + cpgn-un [cytosol] -> H+ [cytosol] + cpgn-un [periplasm]

484. ijo1366_T_ECOLI_1668_CPGNUtex
   H+ [periplasm] + cpgn-un [periplasm] -> H+ [cytosol] + cpgn-un [extracellular space]

485. ijo1366_T_ECOLI_1696_DCYTtex
   dcyt [extracellular space] <-> dcyt [periplasm]

486. ijo1366_T_ECOLI_1697_DCYTt2pp
   H+ [periplasm] + dcyt [periplasm] -> H+ [cytosol] + Deoxycytidine [cytosol]

487. ijo1366_T_ECOLI_1383_12DGR141tipp
   12dgr141 [periplasm] -> 1,2-Diacyl-sn-glycerol (ditetradec-7-enoyl, n-C14:1) [cytosol]

488. ijo1366_T_ECOLI_2011_PPPNtex
   pppn [extracellular space] <-> Phenylpropanoate [periplasm]

489. ijo1366_T_ECOLI_1870_PPPNt2rpp
   H+ [periplasm] + Phenylpropanoate [periplasm] <-> H+ [cytosol] + Phenylpropanoate [cytosol]

490. ijo1366_T_ECOLI_1791_GAMAN6Ptex
   gam6p [extracellular space] <-> gam6p [periplasm]

491. ijo1366_T_ECOLI_1792_GAM6Pt6_2pp
   2 Phosphate [cytosol] + gam6p [periplasm] -> 2 Phosphate [periplasm] + gam6p [cytosol]

492. ijo1366_T_ECOLI_1646_CA2t3pp
   Ca2+ [cytosol] + H+ [periplasm] -> ca2 [periplasm] + H+ [cytosol]

493. ijo1366_T_ECOLI_1738_FE3DHBZStonex
   H+ [periplasm] + fe3dhbzs [extracellular space] -> H+ [cytosol] + fe3dhbzs [periplasm]

494. ijo1366_T_ECOLI_1554_FE3DHBZSabcpp
   H2O [cytosol] + ATP [cytosol] + fe3dhbzs [periplasm] -> ADP [cytosol] + Phosphate [cytosol] + H+ [cytosol] + Ferric 2,3-dihydroxybenzoylserine [cytosol]

495. ijo1366_T_ECOLI_1956_MINOHPtexi
   minohp [extracellular space] -> minohp [periplasm]

496. ijo1366_T_ECOLI_2049_TTDCEAtexi
   ttdcea [extracellular space] -> ttdcea [periplasm]

497. ijo1366_ECOLI_1538_FACOAL141t2pp_nottransport
   ATP [cytosol] + CoA [cytosol] + H+ [periplasm] + ttdcea [periplasm] -> PPi [cytosol] + AMP [cytosol] + H+ [cytosol] + Tetradecenoyl-CoA (n-C14:1CoA) [cytosol]

498. ijo1366_T_ECOLI_2024_SERtex
   ser-L [extracellular space] <-> ser-L [periplasm]

499. ijo1366_T_ECOLI_1795_GLCtexi
   glc-D [extracellular space] -> glc-D [periplasm]

500. ijo1366_T_ECOLI_2048_TTDCAtexi
   ttdca [extracellular space] -> ttdca [periplasm]

501. ijo1366_ECOLI_1537_FACOAL140t2pp_nottransport
   ATP [cytosol] + CoA [cytosol] + H+ [periplasm] + ttdca [periplasm] -> PPi [cytosol] + AMP [cytosol] + H+ [cytosol] + tdcoa [cytosol]

502. ijo1366_T_ECOLI_1695_DCMPtex
   dcmp [extracellular space] <-> dcmp [periplasm]

503. ijo1366_T_ECOLI_1624_PGP181abcpp
   H2O [cytosol] + ATP [cytosol] + Phosphatidylglycerophosphate (dioctadec-11-enoyl, n-C18:1) [cytosol] -> ADP [cytosol] + Phosphate [cytosol] + H+ [cytosol] + pgp181 [periplasm]

504. ijo1366_T_ECOLI_1949_MELIBtex
   melib [extracellular space] <-> melib [periplasm]

505. ijo1366_T_ECOLI_1859_MELIBt2pp
   H+ [periplasm] + melib [periplasm] -> H+ [cytosol] + melib [cytosol]

506. ijo1366_T_ECOLI_1858_MELIBt3ipp
   H+ [periplasm] + melib [cytosol] -> H+ [cytosol] + melib [periplasm]

507. ijo1366_T_ECOLI_1607_PE160abcpp
   H2O [cytosol] + ATP [cytosol] + Phosphatidylethanolamine (dihexadecanoyl, n-C16:0) [cytosol] -> ADP [cytosol] + Phosphate [cytosol] + H+ [cytosol] + pe160 [periplasm]

508. ijo1366_T_ECOLI_1905_HDCAtexi
   hdca [extracellular space] -> hdca [periplasm]

509. ijo1366_ECOLI_1531_FACOAL160t2pp_nottransport
   ATP [cytosol] + CoA [cytosol] + H+ [periplasm] + hdca [periplasm] -> PPi [cytosol] + AMP [cytosol] + H+ [cytosol] + Palmitoyl-CoA [cytosol]

510. ijo1366_T_ECOLI_1920_ISETACtex
   isetac [extracellular space] <-> isetac [periplasm]

511. ijo1366_T_ECOLI_1575_ISETACabcpp
   H2O [cytosol] + ATP [cytosol] + isetac [periplasm] -> ADP [cytosol] + Phosphate [cytosol] + H+ [cytosol] + isetac [cytosol]

512. ijo1366_T_ECOLI_1942_MALTTTRtexi
   maltttr [extracellular space] -> maltttr [periplasm]

513. ijo1366_T_ECOLI_1586_MALTTTRabcpp
   H2O [cytosol] + ATP [cytosol] + maltttr [periplasm] -> ADP [cytosol] + Phosphate [cytosol] + H+ [cytosol] + maltttr [cytosol]

514. T_ECOLI_1746_FEOXAMUtpp
   H+ [periplasm] + feoxam-un [cytosol] -> H+ [cytosol] + feoxam-un [periplasm]

515. T_ECOLI_1747_FEOXAMUtex
   H+ [periplasm] + feoxam-un [periplasm] -> H+ [cytosol] + feoxam-un [extracellular space]

516. Ferroxamine (minus Fe3) secretion (to extracellular)
   H+ [periplasm] + feoxam-un [periplasm] -> H+ [cytosol] + feoxam-un [extracellular space]

517. ijo1366_T_ECOLI_1995_OCTAtex
   octanoate [extracellular space] <-> octa [periplasm]

518. ijo1366_ECOLI_1536_FACOAL80t2pp_nottransport
   ATP [cytosol] + CoA [cytosol] + H+ [periplasm] + octa [periplasm] -> PPi [cytosol] + AMP [cytosol] + H+ [cytosol] + occoa [cytosol]

519. ijo1366_T_ECOLI_1494_AMPtex
   amp [extracellular space] <-> amp [periplasm]

520. ijo1366_T_ECOLI_1717_DURItex
   duri [extracellular space] <-> duri [periplasm]

521. ijo1366_T_ECOLI_1718_DURIt2pp
   H+ [periplasm] + duri [periplasm] -> H+ [cytosol] + Deoxyuridine [cytosol]

522. ijo1366_T_ECOLI_2020_RIBtex
   rib-D [extracellular space] <-> rib-D [periplasm]

523. ijo1366_T_ECOLI_1630_RIBabcpp
   H2O [cytosol] + ATP [cytosol] + rib-D [periplasm] -> ADP [cytosol] + Phosphate [cytosol] + H+ [cytosol] + rib-D [cytosol]

524. ijo1366_T_ECOLI_1370_THD2pp
   NADH [cytosol] + NADP [cytosol] + 2 H+ [periplasm] -> NAD [cytosol] + NADPH [cytosol] + 2 H+ [cytosol]

525. ijo1366_T_ECOLI_1480_BALAtex
   ala-B [extracellular space] <-> ala-B [periplasm]

526. ijo1366_T_ECOLI_1481_BALAt2pp
   H+ [periplasm] + ala-B [periplasm] -> H+ [cytosol] + ala-B [cytosol]

527. ijo1366_T_ECOLI_2058_UDPGALtex
   udpgal [extracellular space] <-> udpgal [periplasm]

528. ijo1366_T_ECOLI_1444_5DGLCNtex
   5dglcn [extracellular space] <-> 5dglcn [periplasm]

529. ijo1366_T_ECOLI_1445_5DGLCNt2rpp
   H+ [periplasm] + 5dglcn [periplasm] <-> H+ [cytosol] + 5dglcn [cytosol]

530. ijo1366_T_ECOLI_1952_METSOX2tex
   metsox-R-L [extracellular space] <-> metsox-R-L [periplasm]